PlantCoreMetabolism v2.0.0 (cropsinsilico/tissue-specific-FBA-models): gluconeogenesis
Organism: an organism or community that the file does not name
23 reactions.

reaction | equation | compartment | EC | gene rule | PMID
F16ALDOLASE_RXN_p: F16ALDOLASE-RXN:Fructose-bisphosphate aldolase | FRUCTOSE-16-DIPHOSPHATE <=> DIHYDROXY-ACETONE-PHOSPHATE + Glyceraldehyde3-phosphate | plastid | 4.1.2.13 | - | -
GAPOXNPHOSPHN_RXN_p: GAPOXNPHOSPHN-RXN:Glyceraldehyde 3-phosphate dehydrogenase (phosphorylating) | NAD + Glyceraldehyde3-phosphate + Pi <=> 1,3-Bisphospho-D-glycerate + NADH + H+ | plastid | 1.2.1.12 | - | -
PHOSGLYPHOS_RXN_p: PHOSGLYPHOS-RXN:Phosphoglycerate kinase | 0.1 H+ + 0.1 aATP + 3-Phosphoglycerate + 0.9 ATP <=> 1,3-Bisphospho-D-glycerate + 0.2 aADP + 0.8 ADP | plastid | 2.7.2.3 | - | -
F16ALDOLASE_RXN_c: F16ALDOLASE-RXN:Fructose-bisphosphate aldolase | FRUCTOSE-16-DIPHOSPHATE <=> Glyceraldehyde3-phosphate + DIHYDROXY-ACETONE-PHOSPHATE | cytoplasm | 4.1.2.13 | - | -
GAPOXNPHOSPHN_RXN_c: GAPOXNPHOSPHN-RXN:Glyceraldehyde 3-phosphate dehydrogenase (phosphorylating) | Glyceraldehyde3-phosphate + 0.3 aPi + 0.7 Pi + NAD <=> 1.3 H+ + 1,3-Bisphospho-D-glycerate + NADH | cytoplasm | 1.2.1.12 | - | -
PHOSGLYPHOS_RXN_c: PHOSGLYPHOS-RXN:Phosphoglycerate kinase | 0.65 ATP + 0.35 aATP + 0.15 H+ + 3-Phosphoglycerate <=> 1,3-Bisphospho-D-glycerate + 0.5 ADP + 0.5 aADP | cytoplasm | 2.7.2.3 | - | -
3PGAREARR_RXN_p: 3PGAREARR-RXN:Phosphoglycerate mutase | 3-Phosphoglycerate <=> 2-PG | plastid | 5.4.2.1 | - | -
2PGADEHYDRAT_RXN_p: 2PGADEHYDRAT-RXN:Phosphopyruvate hydratase | 2-PG <=> H2O + PHOSPHO-ENOL-PYRUVATE | plastid | 4.2.1.11 | - | -
F16BDEPHOS_RXN_c: F16BDEPHOS-RXN:Fructose-bisphosphatase | H2O + 0.3 H+ + FRUCTOSE-16-DIPHOSPHATE => FRUCTOSE-6P + 0.7 Pi + 0.3 aPi | cytoplasm | 3.1.3.11 | - | -
PGLUCISOM_RXN_c: PGLUCISOM-RXN:Glucose-6-phosphate isomerase | GLC-6-P <=> FRUCTOSE-6P | cytoplasm | 5.3.1.9 | - | -
F16BDEPHOS_RXN_p: F16BDEPHOS-RXN:Fructose-bisphosphatase | H2O + FRUCTOSE-16-DIPHOSPHATE => Pi + FRUCTOSE-6P | plastid | 3.1.3.11 | - | -
PGLUCISOM_RXN_p: PGLUCISOM-RXN:Glucose-6-phosphate isomerase | GLC-6-P <=> FRUCTOSE-6P | plastid | 5.3.1.9 | - | -
3PGAREARR_RXN_c: 3PGAREARR-RXN:Phosphoglycerate mutase | 3-Phosphoglycerate <=> 2-PG | cytoplasm | 5.4.2.1 | - | -
2PGADEHYDRAT_RXN_c: 2PGADEHYDRAT-RXN:Phosphopyruvate hydratase | 2-PG <=> H2O + PHOSPHO-ENOL-PYRUVATE | cytoplasm | 4.2.1.11 | - | -
PEPCARBOX_RXN_c: PEPCARBOX-RXN:Phosphoenolpyruvate carboxylase | H2CO3 + 0.3 H+ + PHOSPHO-ENOL-PYRUVATE => 0.3 aPi + OXALACETIC_ACID + 0.7 Pi | cytoplasm | 4.1.1.31 | - | -
PEPCARBOXYKIN_RXN_c: PEPCARBOXYKIN-RXN:Phosphoenolpyruvate carboxykinase (ATP) | 0.35 aATP + 0.15 H+ + OXALACETIC_ACID + 0.65 ATP => 0.5 ADP + 0.5 aADP + PHOSPHO-ENOL-PYRUVATE + CARBON-DIOXIDE | cytoplasm | 4.1.1.49 | - | -
MALATE_DEH_RXN_c: MALATE-DEH-RXN:Malate dehydrogenase | L-Malate + NAD <=> OXALACETIC_ACID + H+ + NADH | cytoplasm | 1.1.1.37 | - | -
MALIC_NADP_RXN_p: MALIC-NADP-RXN:Malate dehydrogenase (oxaloacetate decarboxylating) (NADP+) | L-Malate + NADP => Pyruvate + CARBON-DIOXIDE + NADPH | plastid | 1.1.1.40 | - | -
MALIC_NADP_RXN_c: MALIC-NADP-RXN:Malate dehydrogenase (oxaloacetate decarboxylating) (NADP+) | L-Malate + NADP => CARBON-DIOXIDE + NADPH + Pyruvate | cytoplasm | 1.1.1.40 | - | -
MALATE_DEH_RXN_p: MALATE-DEH-RXN:Malate dehydrogenase | NAD + L-Malate <=> NADH + H+ + OXALACETIC_ACID | plastid | 1.1.1.37 | - | -
MALATE_DEH_RXN_m: MALATE-DEH-RXN:Malate dehydrogenase | L-Malate + NAD <=> H+ + NADH + OXALACETIC_ACID | mitochondrion | 1.1.1.37 | - | -
MALATE_DEH_RXN_x: MALATE-DEH-RXN:Malate dehydrogenase | L-Malate + NAD <=> OXALACETIC_ACID + NADH + H+ | peroxisome | 1.1.1.37 | - | -
1.1.1.39_RXN_m: MALIC-NAD-RXN:Malate dehydrogenase (oxaloacetate decarboxylating) | NAD + L-Malate => CARBON-DIOXIDE + Pyruvate + NADH | mitochondrion | 1.1.1.38 | - | -